One carbon pool by folate in Proteus mirabilis (strain HI4320)
Subsystem of Path2Models BMID000000141829, a genome-scale metabolic model of Proteus mirabilis (strain HI4320). It holds 26 reactions and 26 genes.
The model assigns no subsystems; reactions are grouped by the KEGG pathway of their KEGG reaction, so a group may be only a fragment of its pathway. Arrows are two-way because the pipeline did not curate directions.

- (6R)-5,10-methylenetetrahydrofolate + dUMP <=> dTMP + dihydrofolate(2-) in the intracellular. 5,10-Methylenetetrahydrofolate:dUMP C-methyltransferase (EC 2.1.1.45), encoded by PMI_RS11465 [PMI2318] or MetaCyc_GJIW_2364_MONOMER.
- H(+) + NADH(2-) + dihydrofolate(2-) <=> (6S)-5,6,7,8-tetrahydrofolate + NAD(+) in the intracellular. 5,6,7,8-tetrahydrofolate:NAD+ oxidoreductase (EC 1.5.1.3), encoded by folA [PMI2337].
- H(+) + NADH(2-) + folate <=> dihydrofolate(2-) + NAD(+) in the intracellular. dihydrofolate:NAD+ oxidoreductase (EC 1.5.1.3), encoded by folA [PMI2337].
- H(+) + dihydrofolate(2-) + NADPH <=> NADP(+) + (6S)-5,6,7,8-tetrahydrofolate in the intracellular. 5,6,7,8-tetrahydrofolate:NADP+ oxidoreductase (EC 1.5.1.3), encoded by folA [PMI2337] or MetaCyc_GJIW_2384_MONOMER.
- H(+) + NADPH + folate <=> dihydrofolate(2-) + NADP(+) in the intracellular. dihydrofolate:NADP+ oxidoreductase (EC 1.5.1.3), encoded by folA [PMI2337].
- H(+) + (6R)-5,10-methylenetetrahydrofolate + NADPH <=> 5-methyltetrahydrofolate(2-) + NADP(+) in the intracellular. 5-methyltetrahydrofolate:NADP+ oxidoreductase (EC 1.5.1.20, 1.7.99.5), encoded by metF [PMI2932].
- L-methionine zwitterion + (6S)-5,6,7,8-tetrahydrofolate <=> homocysteine zwitterion + 5-methyltetrahydrofolate(2-) in the intracellular. 5-Methyltetrahydrofolate:L-homocysteine S-methyltransferase (EC 2.1.1.13, 2.1.1.14), encoded by metH [PMI2758] or metE [PMI3529] or MetaCyc_GJIW_2807_MONOMER.
- H(+) + NADH(2-) + (6R)-5,10-methylenetetrahydrofolate <=> 5-methyltetrahydrofolate(2-) + NAD(+) in the intracellular. 5-methyltetrahydrofolate:NAD+ oxidoreductase (EC 1.5.1.20), encoded by metF [PMI2932] or MetaCyc_GJIW_2989_MONOMER.
- 2 H(+) + 2 reduced ferredoxin + (6R)-5,10-methylenetetrahydrofolate <=> 2 oxidized ferredoxin + 5-methyltetrahydrofolate(2-) in the intracellular. 5-methyltetrahydrofolate:ferredoxin oxidoreductase (EC 1.5.7.1), encoded by metF [PMI2932].
- H(+) + 5-methyltetrahydrofolate(2-) + dimethyl sulfide <=> trimethylsulfonium + (6S)-5,6,7,8-tetrahydrofolate in the intracellular. Trimethylsulfonium:tetrahydrofolate N-methyltransferase (EC 2.1.1.19), no gene assigned.
- H(+) + N(2)-formyl-N(1)-(5-phospho-D-ribosyl)glycinamide(2-) + (6S)-5,6,7,8-tetrahydrofolate <=> 10-formyltetrahydrofolate(2-) + N(1)-(5-phospho-D-ribosyl)glycinamide(1-) in the intracellular. 10-Formyltetrahydrofolate:5'-phosphoribosylglycinamide formyltransferase (EC 2.1.2.2), encoded by purN [PMI1576] or purT [PMI2187] or PMI_RS03295 [PMI0670] or purH [PMI2768] or MetaCyc_GJIW_2224_MONOMER or MetaCyc_GJIW_1593_MONOMER.
- 10-formyltetrahydrofolate(2-) + 5-amino-1-(5-phospho-D-ribosyl)imidazole-4-carboxamide(2-) <=> 5-formamido-1-(5-phospho-D-ribosyl)imidazole-4-carboxamide(2-) + (6S)-5,6,7,8-tetrahydrofolate in the intracellular. 10-Formyltetrahydrofolate:5'-phosphoribosyl-5-amino-4-imidazolecarboxamide formyltransferase (EC 2.1.2.3), encoded by purH [PMI2768] or PMI_RS03295 [PMI0670] or purN [PMI1576] or purT [PMI2187] or MetaCyc_GJIW_2822_MONOMER.
- (6R)-5,10-methylenetetrahydrofolate + H2O + glycine <=> L-serine + (6S)-5,6,7,8-tetrahydrofolate in the intracellular. 5,10-Methylenetetrahydrofolate:glycine hydroxymethyltransferase (EC 2.1.2.1), encoded by glyA [PMI1867] or gcvT [PMI2021] or MetaCyc_GJIW_1903_MONOMER.
- NH4(+) + dihydrolipoylprotein + (6R)-5,10-methylenetetrahydrofolate <=> (6S)-5,6,7,8-tetrahydrofolate + S(8)-aminomethyldihydrolipoylprotein in the intracellular. S-aminomethyldihydrolipoylprotein:(6S)-tetrahydrofolate aminomethyltransferase (ammonia-forming) (EC 2.1.2.10), encoded by gcvT [PMI2021] or glyA [PMI1867].
- H2O + 10-formyltetrahydrofolate(2-) <=> H(+) + formate + (6S)-5,6,7,8-tetrahydrofolate in the intracellular. 10-Formyltetrahydrofolate amidohydrolase (EC 3.5.1.10), encoded by purU [PMI1493] or MetaCyc_GJIW_1504_MONOMER.
- ATP + formate + (6S)-5,6,7,8-tetrahydrofolate <=> 10-formyltetrahydrofolate(2-) + ADP + phosphate in the intracellular. Formate:tetrahydrofolate ligase (ADP-forming) (EC 3.5.4.9, 6.3.4.3), encoded by PMI_RS03295 [PMI0670] or purN [PMI1576] or purT [PMI2187] or purH [PMI2768] or MetaCyc_GJIW_684_MONOMER.
- H2O + (6R)-5,10-methenyltetrahydrofolate <=> H(+) + 10-formyltetrahydrofolate(2-) in the intracellular. 5,10-Methenyltetrahydrofolate 5-hydrolase (decyclizing) (EC 3.5.4.9, 6.3.4.3), encoded by folD [PMI2155] or MetaCyc_GJIW_2193_MONOMER.
- (6S)-5,6,7,8-tetrahydrofolate + N-formylmethionyl-tRNA(fMet) <=> 10-formyltetrahydrofolate(2-) + Met-tRNA(Met) in the intracellular. 10-Formyltetrahydrofolate:L-methionyl-tRNA N-formyltransferase (EC 2.1.2.9), encoded by fmt [PMI3287].
- H2O + N(1)-(5-phospho-D-ribosyl)glycinamide(1-) + (6R)-5,10-methenyltetrahydrofolate <=> 2 H(+) + N(2)-formyl-N(1)-(5-phospho-D-ribosyl)glycinamide(2-) + (6S)-5,6,7,8-tetrahydrofolate in the intracellular. R04326 (EC 2.1.2.2), encoded by purN [PMI1576] or purT [PMI2187].
- 2 H(+) + 2 NADH(2-) + folate <=> (6S)-5,6,7,8-tetrahydrofolate + 2 NAD(+) in the intracellular. 5,6,7,8-tetrahydrofolate:NAD+ oxidoreductase (EC 1.5.1.3), encoded by folA [PMI2337].
- (6R)-5,10-methylenetetrahydrofolate + NAD(+) <=> NADH(2-) + (6R)-5,10-methenyltetrahydrofolate in the intracellular. 5,10-methylenetetrahydrofolate:NAD+ oxidoreductase (EC 1.5.1.15, 1.5.1.5), encoded by folD [PMI2155] or MetaCyc_GJIW_2193_MONOMER.
- (6R)-5,10-methylenetetrahydrofolate + NADP(+) <=> (6R)-5,10-methenyltetrahydrofolate + NADPH in the intracellular. 5,10-methylenetetrahydrofolate:NADP+ oxidoreductase (EC 1.5.1.5), encoded by folD [PMI2155] or MetaCyc_GJIW_2193_MONOMER.
- H(+) + ATP + 5-Formyltetrahydrofolate <=> H(+) + (6R)-5,10-methenyltetrahydrofolate + ADP + phosphate in the intracellular. 5-Formyltetrahydrofolate cyclo-ligase (ADP-forming) (EC 6.3.3.2), encoded by PMI_RS09995 [PMI2027].
- H2O + (6R)-5,10-methenyltetrahydrofolate <=> H(+) + 5-Formyltetrahydrofolate in the intracellular. S-Aminomethyldihydrolipoylprotein:(6S)-tetrahydrofolate aminomethyltransferase (ammonia-forming) (EC 2.1.2.10), encoded by gcvT [PMI2021].
- 2 H(+) + 2 NADPH + folate <=> 2 NADP(+) + (6S)-5,6,7,8-tetrahydrofolate in the intracellular. 5,6,7,8-tetrahydrofolate:NADP+ oxidoreductase (EC 1.5.1.3), encoded by folA [PMI2337].
- D-alanine zwitterion + (6R)-5,10-methylenetetrahydrofolate + H2O <=> 2-methylserine zwitterion + (6S)-5,6,7,8-tetrahydrofolate in the intracellular. 5,10-Methylenetetrahydrofolate:D-alanine 2-hydroxymethyltransferase (EC 2.1.2.7), encoded by glyA [PMI1867] or gcvT [PMI2021].